Pathway: Sulfur relay system - Bacillus velezensis UCMB5036
KEGG pathway baml04122
Organism: Bacillus velezensis UCMB5036 (Prokaryotes > Bacteria > Bacilli > Bacillus)
The steps and any description are KEGG's general ones. This genome's genes are matched to them by orthology.
Class: Genetic Information Processing > Folding, sorting and degradation

## Interactions and regulation (reference wiring, genes placed by orthology)
  Key: -> activation, -| inhibition, => induced expression, =| repressed expression, --- binding, -+- dissociation, ..> indirect effect, -/- lost interaction, ... state change.
  moaD --- moeB
  moaD -> moaE
  iscSA/nifS/iscSB -> moeB
  iscSA/nifS/iscSB -> thiI
  thiI --- thiF
  thiS -> thiF

## Genes
  iscSA (BAM5036_2403): cysteine desulfurase involved in tRNA thiolation [K04487; EC 2.8.1.7]
  nifS (BAM5036_2434): putative desulfurase involved in iron-sulfur clusters for NAD biosynthesis [K04487; EC 2.8.1.7]
  iscSB (BAM5036_2594): cysteine desulfurase [K04487; EC 2.8.1.7]
  mnmA (BAM5036_2402): tRNA 2-thiouridylase [K00566; EC 2.8.1.13]
  moaE (BAM5036_1344): molybdopterin synthase (large subunit) [K03635; EC 2.8.1.12]
  moaA (BAM5036_3316): molybdenum cofactor biosynthesis protein A [K03639; EC 4.1.99.22]
  moaD (BAM5036_1345): molybdopterin synthase (small subunit) [K03636]
  moeB (BAM5036_1341): molybdopterin biosynthesis adenylyltransferase [K21029; EC 2.7.7.80]
  moeB (BAM5036_3653): Predicted Molybdopterin biosynthesis protein MoeB [K21147; EC 2.7.7.80, 2.7.7.-, 2.8.1.11, 2.8.1.-]
  moaC (BAM5036_0563): molybdenum cofactor biosynthesis protein C [K03637; EC 4.6.1.17]
  moaB (BAM5036_2580): molybdopterin GTP-binding precursor Z biosynthesis component [K03638; EC 2.7.7.75]
  thiI (BAM5036_2593): putative persulfide ATP pyrophosphatase involved in thiamine biosynthesis and tRNA modification [K03151; EC 2.8.1.4]
  thiS (BAM5036_1069): Sulfur carrier for synthesis of hydroxyethylthiazole phosphate [K03154]
  thiF (BAM5036_1071): adenylate transferase and sulfur transferase (thiamine biosynthesis) [K03148; EC 2.7.7.73]
